One subsystem of AGORA2 Staphylococcus aureus M0571, a genome-scale metabolic model of Staphylococcus aureus M0571, version 2.01: 22 reactions and 23 genes.

- L-aspartate + ATP => 4-Phospho-L-aspartate + ADP in the cytosol. aspartate kinase, irreversible, encoded by 1158536.3.2351.peg or 1158536.3.2416.peg.
- L-Aspartate 4-semialdehyde + NADP+ + phosphate <=> 4-Phospho-L-aspartate + H+ + NADPH in the cytosol. aspartate-semialdehyde dehydrogenase (EC 1.2.1.11), encoded by 1158536.3.2417_2.peg. MetaNetX MNXR832.
- Choline + NAD+ => betaine aldehyde + H+ + NADH in the cytosol. choline dehydrogenase (EC 1.1.1.-, 1.1.1.1), encoded by UIK_RS08850. Rhea 33054; KEGG R08557; MetaNetX MNXR96697.
- betaine aldehyde + H2O + NAD+ => glycine betaine + 2 H+ + NADH in the cytosol. betaine-aldehyde dehydrogenase (EC 1.2.1.8), encoded by UIK_RS08855. Rhea 15308; KEGG R02565; MetaNetX MNXR96237.
- betaine aldehyde + H2O + NADP+ => glycine betaine + 2 H+ + NADPH in the cytosol. betaine-aldehyde dehydrogenase (EC 1.2.1.8), encoded by UIK_RS08855. Rhea 30070; KEGG R02566; MetaNetX MNXR96238.
- H+ + 3-hydroxypyruvate + NADH <=> D-glycerate + NAD+ in the cytosol. glycerate dehydrogenase (EC 1.1.1.29), encoded by UIK_RS13720 or UIK_RS07345. MetaNetX MNXR2769.
- H+ + 3-hydroxypyruvate + NADPH <=> D-glycerate + NADP+ in the cytosol. Glycerate dehydrogenase (NADP) (EC 1.1.1.79, 1.1.1.81), encoded by UIK_RS07345 or UIK_RS13720. MetaNetX MNXR3016.
- L-homoserine + NAD+ <=> L-Aspartate 4-semialdehyde + H+ + NADH in the cytosol. homoserine dehydrogenase (NADH) (EC 1.1.1.3), encoded by 1158536.3.2352.peg. MetaNetX MNXR3044.
- L-homoserine + NADP+ <=> L-Aspartate 4-semialdehyde + H+ + NADPH in the cytosol. homoserine dehydrogenase (NADPH) (EC 1.1.1.3), encoded by 1158536.3.2352.peg. MetaNetX MNXR3045.
- ATP + L-homoserine => ADP + H+ + O-phosphonato-L-homoserine(2-) in the cytosol. homoserine kinase (EC 2.7.1.39), encoded by 1158536.3.2354_6.peg. Rhea 13988; KEGG R01771; MetaNetX MNXR100737.
- H2O + O-phosphonato-L-homoserine(2-) => phosphate + L-threonine in the cytosol. Threonine Synthase (EC 4.2.3.1), encoded by 1158536.3.2353.peg. KEGG R01466; MetaNetX MNXR104846.
- L-threonine => Acetaldehyde + Glycine in the cytosol. Threonine aldolase, encoded by 1158536.3.2340.peg.
- Glycine + H+ + Lipoylprotein => S-Aminomethyldihydrolipoylprotein + CO2 in the cytosol. glycine-cleavage complex (EC 1.4.4.2), encoded by UIK_RS17280 or UIK_RS17285. MetaNetX MNXR55549.
- S-Aminomethyldihydrolipoylprotein + 5,6,7,8-Tetrahydrofolate => Dihydrolipolprotein + 5,10-Methylenetetrahydrofolate + Ammonium in the cytosol. glycine cleavage complex (EC 2.1.2.10), encoded by UIK_RS13230 and UIK_RS17290. MetaNetX MNXR82977.
- Dihydrolipolprotein + NAD+ => H+ + Lipoylprotein + NADH in the cytosol. glycine-cleavage complex (EC 1.8.1.4), encoded by (unknown gene and UIK_RS13230) or (UIK_RS17285 and UIK_RS13230 and UIK_RS17280). MetaNetX MNXR2572.
- L-serine + 5,6,7,8-Tetrahydrofolate <=> Glycine + H2O + 5,10-Methylenetetrahydrofolate in the cytosol. Glycine Hydroxymethyltransferase, Reversible (EC 2.1.2.1), encoded by 1158536.3.437.peg. Rhea 15484; KEGG R00945; MetaNetX MNXR100142.
- Acetyl-CoA + Glycine => L-2-amino-3-oxobutanoic acid + CoA in the cytosol. glycine C-acetyltransferase irreversible, encoded by 1158536.3.1542_4.peg.
- NAD+ + L-threonine => L-2-amino-3-oxobutanoic acid + H+ + NADH in the cytosol. L-threonine dehydrogenase (EC 1.1.1.103), encoded by 1158536.3.1545.peg. MetaNetX MNXR69968.
- L-threonine => 2-Oxobutanoate + Ammonium in the cytosol. L-Threonine Deaminase (EC 4.3.1.19), encoded by 1158536.3.2460_2.peg or 1158536.3.385_3.peg. KEGG R00996; MetaNetX MNXR104714.
- 3-Phospho-D-glycerate + NAD+ <=> 3-phosphonatooxypyruvate(3-) + H+ + NADH in the cytosol. 3-Phospho-D-glycerateNAD+ 2-oxidoreductase (EC 1.1.1.95), encoded by UIK_RS04415. MetaNetX MNXR4184.
- 3-phosphonatooxypyruvate(3-) + L-glutamate => 2-Oxoglutarate + O-Phospho-L-serine in the cytosol. Phosphoserine Transaminase (EC 2.6.1.52), encoded by 1158536.3.67_3.peg. Rhea 14332; KEGG R04173; MetaNetX MNXR103225.
- H2O + O-Phospho-L-serine => phosphate + L-serine in the cytosol. Phosphoserine Phosphatase (L-Serine) (EC 3.1.3.3), encoded by 1158536.3.69_4.peg. Rhea 21211; KEGG R00582; MetaNetX MNXR103260.

Genes: 1158536.3.2417_2.peg, 1158536.3.2351.peg, 1158536.3.2416.peg, UIK_RS08855, UIK_RS08850, UIK_RS17280, UIK_RS17285, UIK_RS13230, UIK_RS17290, 1158536.3.437.peg, 1158536.3.1542_4.peg, UIK_RS13720, UIK_RS07345, 1158536.3.2352.peg, 1158536.3.2354_6.peg, UIK_RS04415, 1158536.3.67_3.peg, 1158536.3.69_4.peg, 1158536.3.2340.peg, 1158536.3.1545.peg, 1158536.3.2460_2.peg, 1158536.3.385_3.peg, 1158536.3.2353.peg

Subsystem: Glycine, serine, alanine, and threonine metabolism